Nicotinate and nicotinamide metabolism in Yarrowia lipolytica
Subsystem of v4.1.2 (Halion1/dFBA-Y.lipo), a genome-scale metabolic model of Yarrowia lipolytica. It holds 30 reactions and 20 genes.

1. 5'-nucleotidase (CMP), EC 3.1.3.-
   CMP + H2O => cytidine + phosphate  (cytoplasm)
   Genes: YALI0F26785g
   Evidence: PMID 11934891, 23670538
   Note: Reaction included due to orthology and bidirectional BLAST with S. cerevisiae gene, added by getModelFromHomology

2. 5'-nucleotidase (IMP), EC 3.1.3.99
   H2O + IMP => inosine + phosphate  (cytoplasm)
   Genes: YALI0E11913g
   Evidence: PMID 12735798
   Note: Reaction included due to orthology and bidirectional BLAST with S. cerevisiae gene, added by getModelFromHomology

3. inosine phosphorylase, EC 2.4.2.1
   inosine + phosphate <=> alpha-D-ribose 1-phosphate + hypoxanthine  (cytoplasm)
   Genes: YALI0F30129g
   Evidence: PMID 23670538
   Note: Reaction included due to orthology and bidirectional BLAST with S. cerevisiae gene, added by getModelFromHomology

4. guanosine phosphorylase, EC 2.4.2.1
   guanosine + phosphate <=> alpha-D-ribose 1-phosphate + guanine  (cytoplasm)
   Genes: YALI0F30129g
   Evidence: PMID 23670538
   Note: Reaction included due to orthology and bidirectional BLAST with S. cerevisiae gene, added by getModelFromHomology

5. purine-nucleoside phosphorylase (nicotinate), EC 2.4.2.1
   phosphate + nicotinate D-ribonucleoside <=> alpha-D-ribose 1-phosphate + H+ + nicotinate  (cytoplasm)
   Genes: YALI0F30129g
   Note: Reaction curated by previous model reconstruction (iNL895, iYL619_PCP, etc.)

6. NAPRtase, EC 6.3.4.21
   H+ + nicotinate + PRPP => diphosphate + nicotinic acid D-ribonucleotide  (cytoplasm)
   Genes: YALI0B00220g
   Note: Reaction included due to orthology and bidirectional BLAST with S. cerevisiae gene, added by getModelFromHomology

7. nicotinate-nucleotide adenylyltransferase, EC 2.7.7.1, 2.7.7.18
   ATP + H+ + nicotinic acid D-ribonucleotide => deamido-NAD(+) + diphosphate  (cytoplasm)
   Genes: YALI0E25652g
   Evidence: PMID 15078171
   Note: Reaction included due to orthology and bidirectional BLAST with S. cerevisiae gene, added by getModelFromHomology

8. NAD synthase, EC 6.3.5.1
   ATP + deamido-NAD(+) + H2O + L-glutamine => AMP + diphosphate + H+ + L-glutamate + NAD  (cytoplasm)
   Genes: YALI0A20108g
   Evidence: PMID 12771147
   Note: Reaction included due to orthology and bidirectional BLAST with S. cerevisiae gene, added by getModelFromHomology

9. 5'-nucleotidase (UMP), EC 3.1.3.-
   H2O + UMP => phosphate + uridine  (cytoplasm)
   Genes: YALI0F26785g
   Evidence: PMID 11934891, 23670538
   Note: Reaction included due to orthology and bidirectional BLAST with S. cerevisiae gene, added by getModelFromHomology

10. uridine hydrolase, EC 3.2.2.3
   H2O + uridine => D-ribose + uracil  (cytoplasm)
   Genes: YALI0F03597g
   Evidence: PMID 23670538
   Note: Reaction included due to orthology and bidirectional BLAST with S. cerevisiae gene, added by getModelFromHomology

11. NAD diphosphatase, EC 3.6.1.22
   H2O + NAD => AMP + 2 H+ + NMN  (peroxisome)
   Genes: YALI0F08283g
   Note: Reaction included due to orthology with S. cerevisiae gene, added by getModelFromHomology

12. NAD kinase, EC 2.7.1.23, 2.7.1.86
   ATP + NAD => ADP + H+ + NADP(+)  (cytoplasm)
   Genes: YALI0E23991g or YALI0E27874g
   Evidence: PMID 15978040

13. succinate-semialdehyde dehydrogenase (NADP), EC 1.2.1.16
   H2O + NADP(+) + succinic semialdehyde => 2 H+ + NADPH + succinate  (cytoplasm)
   Genes: YALI0F26191g
   Evidence: PMID 11031268
   Note: Reaction included due to bidirectional BLAST with S. cerevisiae gene, added by getModelFromHomology

14. NAD kinase, EC 2.7.1.23, 2.7.1.86
   ATP + NAD => ADP + H+ + NADP(+)  (mitochondrion)
   Genes: YALI0E17963g or YALI0E23991g or YALI0E27874g
   Evidence: PMID 15978040

15. NAD nucleosidase nuclear, EC 3.5.1.-
   H2O + NAD => ADP-ribose + H+ + nicotinamide  (nucleus)
   Genes: YALI0C23034g or YALI0F11583g
   Evidence: PMID 17482543
   Note: Reaction included due to orthology and bidirectional BLAST with S. cerevisiae gene, added by getModelFromHomology

16. NAD synthase, EC 6.3.5.1
   ATP + deamido-NAD(+) + H2O + L-glutamine <=> AMP + diphosphate + H+ + L-glutamate + NAD  (nucleus)
   Genes: YALI0A20108g
   Evidence: PMID 12771147
   Note: Reaction included due to orthology and bidirectional BLAST with S. cerevisiae gene, added by getModelFromHomology

17. NADH kinase, EC 2.7.1.23, 2.7.1.86
   ATP + NADH => ADP + H+ + NADPH  (cytoplasm)
   Genes: YALI0E23991g or YALI0E27874g
   Evidence: PMID 15978040

18. NADH kinase mitochondrial, EC 2.7.1.23, 2.7.1.86
   ATP + NADH => ADP + H+ + NADPH  (mitochondrion)
   Genes: YALI0E17963g or YALI0E23991g or YALI0E27874g
   Evidence: PMID 15978040

19. NAPRtase, EC 6.3.4.21
   H+ + nicotinate + PRPP => diphosphate + nicotinic acid D-ribonucleotide  (mitochondrion)
   Genes: YALI0B00220g
   Note: Reaction included due to orthology and bidirectional BLAST with S. cerevisiae gene, added by getModelFromHomology

20. nicotinamide-nucleotide adenylyltransferase, EC 2.7.7.1, 2.7.7.18
   ATP + H+ + NMN => diphosphate + NAD  (nucleus)
   Genes: YALI0E25652g
   Evidence: PMID 15078171
   Note: Reaction included due to orthology and bidirectional BLAST with S. cerevisiae gene, added by getModelFromHomology

21. nicotinate-nucleotide diphosphorylase (carboxylating), EC 2.4.2.19
   2 H+ + PRPP + quinolinate => CO2 + diphosphate + nicotinic acid D-ribonucleotide  (cytoplasm)
   Genes: YALI0E07073g
   Note: Reaction included due to bidirectional BLAST with S. cerevisiae gene, added by getModelFromHomology

22. nicotinate-nucleotide diphosphorylase (carboxylating), EC 2.4.2.19
   2 H+ + PRPP + quinolinate => CO2 + diphosphate + nicotinic acid D-ribonucleotide  (mitochondrion)
   Genes: YALI0E07073g
   Note: Reaction included due to bidirectional BLAST with S. cerevisiae gene, added by getModelFromHomology

23. guanosine phosphorylase, EC 2.4.2.1
   guanosine + phosphate <=> alpha-D-ribose 1-phosphate + guanine  (mitochondrion)
   Genes: YALI0F30129g
   Evidence: PMID 23670538
   Note: Reaction included due to orthology and bidirectional BLAST with S. cerevisiae gene, added by getModelFromHomology

24. nicotinamidase, EC 3.5.1.19
   H2O + nicotinamide => ammonium + nicotinate  (cytoplasm)
   Genes: YALI0A21153g
   Note: Reaction included due to orthology and bidirectional BLAST with S. cerevisiae gene, added by getModelFromHomology

25. nicotinamide-nucleotide adenylyltransferase, EC 2.7.7.1, 2.7.7.18
   ATP + H+ + NMN => diphosphate + NAD  (cytoplasm)
   Genes: YALI0E25652g
   Evidence: PMID 15078171
   Note: Reaction included due to orthology and bidirectional BLAST with S. cerevisiae gene, added by getModelFromHomology

26. purine-nucleoside phosphorylase, EC 2.4.2.1, 2.4.2.28, 3.2.2.3
   nicotinamide ribose + phosphate => alpha-D-ribose 1-phosphate + H+ + nicotinamide  (cytoplasm)
   Genes: YALI0F03597g and YALI0B13420g and YALI0F30129g
   Evidence: PMID 17482543
   Note: Reaction included due to orthology and bidirectional BLAST with S. cerevisiae gene, added by getModelFromHomology

27. ribosylnicotinamide kinase, EC 2.7.1.173, 2.7.1.22
   ATP + nicotinamide ribose => ADP + H+ + NMN  (cytoplasm)
   Genes: YALI0B14729g
   Evidence: PMID 15137942
   Note: Reaction included due to orthology with S. cerevisiae gene, added by getModelFromHomology

28. nucleotidase (NMN), EC 3.1.3.5
   H2O + NMN => nicotinamide ribose + phosphate  (cytoplasm)
   Genes: YALI0A08217g or YALI0C19866g
   Note: Reaction curated by previous model reconstruction (iNL895, iYL619_PCP, etc.)

29. nucleotidase (nicotinate D-ribonucleotide), EC 3.1.3.5
   H2O + nicotinate D-ribonucleotide => phosphate + nicotinate D-ribonucleoside  (cytoplasm)
   Genes: YALI0A08217g or YALI0C19866g
   Note: Reaction curated by previous model reconstruction (iNL895, iYL619_PCP, etc.)

30. nicotinate riboside kinase, EC 2.7.1.22
   ATP + nicotinate D-ribonucleoside => ADP + H+ + nicotinate D-ribonucleotide  (cytoplasm)
   Genes: YALI0B14729g
   Note: Reaction curated by previous model reconstruction (iNL895, iYL619_PCP, etc.)